anaerobic energy metabolism (invertebrates, cytosol) in an organism or community that the file does not name
Subsystem of filtered-Reactions.tbl (DriesClose/Validation-PaRMMoSaHN), a genome-scale metabolic model of an organism or community that the file does not name. It holds 17 reactions and 5 genes.

1. ATP:pyruvate 2-O-phosphotransferase (rxn00148_c0), EC 2.7.1.40
   H+ + ADP + Phosphoenolpyruvate -> Pyruvate + ATP  (cytosol)
   Genes: EABAIN_07170
   KEGG R00200; MetaNetX MNXR103371

2. L-Alanine:2-oxoglutarate aminotransferase (rxn00191_c0), EC 2.6.1.2
   2-Oxoglutarate + L-Alanine <-> Pyruvate + L-Glutamate  (cytosol)
   Genes: EABAIN_00975
   KEGG R00258; MetaNetX MNXR95698

3. L-Aspartate:2-oxoglutarate aminotransferase (rxn00260_c0), EC 2.6.1.1
   2-Oxoglutarate + L-Aspartate <-> L-Glutamate + Oxaloacetate  (cytosol)
   Genes: EABAIN_00200 or EABAIN_00975 or EABAIN_10010
   KEGG R00355; MetaNetX MNXR96079

4. L-Phenylalanine:2-oxoglutarate aminotransferase (rxn00493_c0), EC 2.6.1.1, 2.6.1.57, 2.6.1.27
   2-Oxoglutarate + L-Phenylalanine <-> L-Glutamate + Phenylpyruvate  (cytosol)
   Genes: EABAIN_00200 or EABAIN_00975 or EABAIN_10010
   MetaNetX MNXR102631

5. L-Tyrosine:2-oxoglutarate aminotransferase (rxn00527_c0), EC 2.6.1.1
   2-Oxoglutarate + L-Tyrosine <-> L-Glutamate + p-hydroxyphenylpyruvate  (cytosol)
   Genes: EABAIN_00200 or EABAIN_00975 or EABAIN_10010
   KEGG R00734; MetaNetX MNXR105000

6. L-Cysteine:2-oxoglutarate aminotransferase (rxn00647_c0), EC 2.6.1.1
   2-Oxoglutarate + L-Cysteine <-> L-Glutamate + Mercaptopyruvate  (cytosol)
   Genes: EABAIN_00200 or EABAIN_00975 or EABAIN_10010
   KEGG R00895, R00896; MetaNetX MNXR96990

7. L-Cysteate:2-oxoglutarate aminotransferase (rxn01757_c0), EC 2.6.1.1
   2-Oxoglutarate + L-Cysteate <-> L-Glutamate + 3-Sulfopyruvate  (cytosol)
   Genes: EABAIN_00200 or EABAIN_00975 or EABAIN_10010
   KEGG R02433; MetaNetX MNXR95161

8. 3-Sulfino-L-alanine:2-oxoglutarate aminotransferase (rxn01906_c0), EC 2.6.1.1
   2-Oxoglutarate + 3-Sulfinoalanine <-> L-Glutamate + 3-Sulfinopyruvate  (cytosol)
   Genes: EABAIN_00200 or EABAIN_00975 or EABAIN_10010
   KEGG R02619; MetaNetX MNXR107620

9. L-erythro-4-Hydroxyglutamate:2-oxoglutarate aminotransferase (rxn15507_c0), EC 2.6.1.1
   2-Oxoglutarate + (2S,4R)-2-amino-4-hydroxypentanedioate <-> L-Glutamate + (2R)-2-hydroxy-4-oxopentanedioate  (cytosol)
   Genes: EABAIN_00200 or EABAIN_00975 or EABAIN_10010

10. alanine racemase (rxn00283_c0), EC 5.1.1.10, 5.1.1.1
   L-Alanine <-> D-Alanine  (cytosol)
   Genes: EABAIN_04520
   KEGG R00401; MetaNetX MNXR95693

11. GTP:pyruvate 2-O-phosphotransferase (rxn00304_c0), EC 2.7.1.40
   H+ + Phosphoenolpyruvate + GDP -> Pyruvate + GTP  (cytosol)
   Genes: EABAIN_07170
   KEGG R00430; MetaNetX MNXR100460

12. CTP:pyruvate 2-O-phosphotransferase (rxn00411_c0), EC 2.7.1.40
   H+ + Phosphoenolpyruvate + CDP -> Pyruvate + CTP  (cytosol)
   Genes: EABAIN_07170
   KEGG R00572; MetaNetX MNXR103373

13. UTP:pyruvate 2-O-phosphotransferase (rxn00460_c0), EC 2.7.1.40
   H+ + UDP + Phosphoenolpyruvate -> Pyruvate + UTP  (cytosol)
   Genes: EABAIN_07170
   KEGG R00659; MetaNetX MNXR103372

14. ITP:pyruvate 2-O-phosphotransferase (rxn00517_c0), EC 2.7.1.40
   H+ + Phosphoenolpyruvate + IDP -> Pyruvate + ITP  (cytosol)
   Genes: EABAIN_07170
   KEGG R00724; MetaNetX MNXR103374

15. dATP:pyruvate 2-O-phosphotransferase (rxn00840_c0), EC 2.7.1.40
   H+ + Phosphoenolpyruvate + dADP -> Pyruvate + dATP  (cytosol)
   Genes: EABAIN_07170
   KEGG R01138; MetaNetX MNXR97145

16. dGTP:pyruvate 2-O-phosphotransferase (rxn01354_c0), EC 2.7.1.40
   H+ + Phosphoenolpyruvate + dGDP -> Pyruvate + dGTP  (cytosol)
   Genes: EABAIN_07170
   KEGG R01858; MetaNetX MNXR95613

17. NTP:pyruvate O2-phosphotransferase (rxn01667_c0), EC 2.7.1.40
   H+ + Phosphoenolpyruvate + NDP -> Pyruvate + NTP  (cytosol)
   Genes: EABAIN_07170
   KEGG R02320; MetaNetX MNXR107441

Genes: EABAIN_07170, EABAIN_00975, EABAIN_00200, EABAIN_10010, EABAIN_04520